One subsystem of SRR9220197.asm1 (Gibbons-Lab/2021_microbiome_course_data), a genome-scale metabolic model of an organism or community that the file does not name: 6 reactions and 4 genes.
The model file names no subsystems; reactions are grouped by the subsystem or pathway that their identifiers have in BiGG, VMH, KEGG or MetaCyc, so a group may be only a fragment of its pathway.

1. Allantoinase, EC 3.5.2.5
   Allantoin + H2O → Allantoate + H+  (cytosol)
   Genes: k141_21_236

2. Carboxylic acid dissociation
   CO2 + H2O ⇌ Carbonic acid  (cytosol)
   Genes: k141_62_442

3. Nitrite Reductase (Ubiquinole-8, periplasm)
   2 H+ [periplasm] + Nitrite [periplasm] + 3 Ubiquinol-8 [cytosol] → 2 H2O [periplasm] + Ammonium [periplasm] + 3 Ubiquinone-8 [cytosol]

4. Ureidoglycolate hydrolase, EC 3.5.1.116, 3.5.3.19
   H2O + 2 H+ + (-)-Ureidoglycolate → CO2 + Glyoxylate + 2 Ammonium  (cytosol)

5. Glutamate dehydrogenase (NAD), EC 1.4.1.2, 1.4.1.3, 1.4.1.4
   L-Glutamate + H2O + NAD+ ⇌ 2-Oxoglutarate + 2 H+ + NADH + Ammonia  (cytosol)
   Genes: k141_62_448

6. L-glutamate ferredoxin oxidoreductase, EC 1.4.7.1
   2-Oxoglutarate + 2 Reduced ferredoxin + L-Glutamine + 2 H+ → 2 Oxidized ferredoxin + 2 L-Glutamate  (cytosol)
   Genes: k141_21_248

Subsystem: Nitrogen metabolism